Pathway: Fatty acid metabolism - Micromonospora carbonacea
KEGG pathway mcab01212
Organism: Micromonospora carbonacea (Prokaryotes > Bacteria > Actinomycetota > Micromonospora)
The steps and any description are KEGG's general ones. This genome's genes are matched to them by orthology.
Class: Pathway map

## beta-Oxidation (module M00087, partly present)
1) Palmitoyl-CoA => trans-Hexadec-2-enoyl-CoA. Palmitoyl-CoA + FAD <=> trans-Hexadec-2-enoyl-CoA + FADH2 (R01279, EC 1.3.8.7). Catalysed by acyl-CoA dehydrogenase: HXZ27_03375, HXZ27_09615, HXZ27_16395.
2) trans-Hexadec-2-enoyl-CoA <=> (S)-3-Hydroxyhexadecanoyl-CoA. (S)-3-Hydroxyhexadecanoyl-CoA <=> trans-Hexadec-2-enoyl-CoA + H2O (R04738, EC 4.2.1.17). Catalysed by enoyl-CoA hydratase: HXZ27_07410.
3) (S)-3-Hydroxyhexadecanoyl-CoA <=> 3-Oxopalmitoyl-CoA. Reaction R04737. No gene is listed for this step.
4) 3-Oxopalmitoyl-CoA <=> Tetradecanoyl-CoA + Acetyl-CoA. Tetradecanoyl-CoA + Acetyl-CoA <=> CoA + 3-Oxopalmitoyl-CoA (R03991, EC 2.3.1.16). Catalysed by acetyl-CoA acyltransferase: HXZ27_09385, HXZ27_30830.
5) Tetradecanoyl-CoA => trans-Tetradec-2-enoyl-CoA. Tetradecanoyl-CoA + FAD <=> trans-Tetradec-2-enoyl-CoA + FADH2 (R03990, EC 1.3.8.7). Catalysed by acyl-CoA dehydrogenase: HXZ27_03375, HXZ27_09615, HXZ27_16395.
6) trans-Tetradec-2-enoyl-CoA <=> (S)-3-Hydroxytetradecanoyl-CoA. (S)-3-Hydroxytetradecanoyl-CoA <=> trans-Tetradec-2-enoyl-CoA + H2O (R04740, EC 4.2.1.17). Catalysed by enoyl-CoA hydratase: HXZ27_07410.
7) (S)-3-Hydroxytetradecanoyl-CoA <=> 3-Oxotetradecanoyl-CoA. Reaction R04739. No gene is listed for this step.
8) 3-Oxotetradecanoyl-CoA <=> Lauroyl-CoA + Acetyl-CoA. Lauroyl-CoA + Acetyl-CoA <=> CoA + 3-Oxotetradecanoyl-CoA (R03858, EC 2.3.1.16). Catalysed by acetyl-CoA acyltransferase: HXZ27_09385, HXZ27_30830.
9) Lauroyl-CoA => 2-trans-Dodecenoyl-CoA. Lauroyl-CoA + FAD <=> 2-trans-Dodecenoyl-CoA + FADH2 (R03857, EC 1.3.8.7). Catalysed by acyl-CoA dehydrogenase: HXZ27_03375, HXZ27_09615, HXZ27_16395.
10) 2-trans-Dodecenoyl-CoA <=> (S)-3-Hydroxydodecanoyl-CoA. (S)-3-Hydroxydodecanoyl-CoA <=> 2-trans-Dodecenoyl-CoA + H2O (R04170, EC 4.2.1.17). Catalysed by enoyl-CoA hydratase: HXZ27_07410.
11) (S)-3-Hydroxydodecanoyl-CoA <=> 3-Oxododecanoyl-CoA. Reaction R04741. No gene is listed for this step.
12) 3-Oxododecanoyl-CoA <=> Decanoyl-CoA + Acetyl-CoA. Decanoyl-CoA + Acetyl-CoA <=> CoA + 3-Oxododecanoyl-CoA (R04742, EC 2.3.1.16). Catalysed by acetyl-CoA acyltransferase: HXZ27_09385, HXZ27_30830.
13) Decanoyl-CoA => trans-Dec-2-enoyl-CoA. Decanoyl-CoA + FAD <=> trans-Dec-2-enoyl-CoA + FADH2 (R04754, EC 1.3.8.7). Catalysed by acyl-CoA dehydrogenase: HXZ27_03375, HXZ27_09615, HXZ27_16395.
14) trans-Dec-2-enoyl-CoA <=> (S)-Hydroxydecanoyl-CoA. (S)-Hydroxydecanoyl-CoA <=> trans-Dec-2-enoyl-CoA + H2O (R04744, EC 4.2.1.17). Catalysed by enoyl-CoA hydratase: HXZ27_07410.
15) (S)-Hydroxydecanoyl-CoA <=> 3-Oxodecanoyl-CoA. Reaction R04743. No gene is listed for this step.
16) 3-Oxodecanoyl-CoA <=> Octanoyl-CoA + Acetyl-CoA. Octanoyl-CoA + Acetyl-CoA <=> CoA + 3-Oxodecanoyl-CoA (R03778, EC 2.3.1.16). Catalysed by acetyl-CoA acyltransferase: HXZ27_09385, HXZ27_30830.
17) Octanoyl-CoA => trans-Oct-2-enoyl-CoA. Octanoyl-CoA + FAD <=> trans-Oct-2-enoyl-CoA + FADH2 (R03777, EC 1.3.8.7). Catalysed by acyl-CoA dehydrogenase: HXZ27_03375, HXZ27_09615, HXZ27_16395.
18) trans-Oct-2-enoyl-CoA <=> (S)-3-Hydroxyoctanoyl-CoA. (S)-3-Hydroxyoctanoyl-CoA <=> trans-Oct-2-enoyl-CoA + H2O (R04746, EC 4.2.1.17). Catalysed by enoyl-CoA hydratase: HXZ27_07410.
19) (S)-3-Hydroxyoctanoyl-CoA <=> 3-Oxooctanoyl-CoA. Reaction R04745. No gene is listed for this step.
20) 3-Oxooctanoyl-CoA <=> Hexanoyl-CoA + Acetyl-CoA. Hexanoyl-CoA + Acetyl-CoA <=> CoA + 3-Oxooctanoyl-CoA (R04747, EC 2.3.1.16). Catalysed by acetyl-CoA acyltransferase: HXZ27_09385, HXZ27_30830.
21) Hexanoyl-CoA => trans-Hex-2-enoyl-CoA. Hexanoyl-CoA + FAD <=> trans-Hex-2-enoyl-CoA + FADH2 (R04751, EC 1.3.8.7). Catalysed by acyl-CoA dehydrogenase: HXZ27_03375, HXZ27_09615, HXZ27_16395.
22) trans-Hex-2-enoyl-CoA <=> (S)-Hydroxyhexanoyl-CoA. (S)-Hydroxyhexanoyl-CoA <=> trans-Hex-2-enoyl-CoA + H2O (R04749, EC 4.2.1.17). Catalysed by enoyl-CoA hydratase: HXZ27_07410.
23) (S)-Hydroxyhexanoyl-CoA <=> 3-Oxohexanoyl-CoA. Reaction R04748. No gene is listed for this step.
24) 3-Oxohexanoyl-CoA <=> Butanoyl-CoA + Acetyl-CoA. Acetyl-CoA + Butanoyl-CoA <=> CoA + 3-Oxohexanoyl-CoA (R01177, EC 2.3.1.16, 2.3.1.9). Catalysed by acetyl-CoA C-acetyltransferase: HXZ27_00795, HXZ27_05440, HXZ27_12575, HXZ27_25710; acetyl-CoA acyltransferase: HXZ27_09385, HXZ27_30830.
25) Butanoyl-CoA <=> Crotonoyl-CoA. Butanoyl-CoA + FAD <=> FADH2 + Crotonoyl-CoA (R01175, EC 1.3.8.7). Catalysed by acyl-CoA dehydrogenase: HXZ27_03375, HXZ27_09615, HXZ27_16395.
26) Crotonoyl-CoA <=> (S)-3-Hydroxybutanoyl-CoA. (S)-3-Hydroxybutanoyl-CoA <=> Crotonoyl-CoA + H2O (R03026, EC 4.2.1.17). Catalysed by enoyl-CoA hydratase: HXZ27_07410.
27) (S)-3-Hydroxybutanoyl-CoA <=> Acetoacetyl-CoA. Reaction R01975. No gene is listed for this step.
28) Acetoacetyl-CoA <=> Acetyl-CoA. 2 Acetyl-CoA <=> CoA + Acetoacetyl-CoA (R00238, EC 2.3.1.16, 2.3.1.9). Catalysed by acetyl-CoA C-acetyltransferase: HXZ27_00795, HXZ27_05440, HXZ27_12575, HXZ27_25710; acetyl-CoA acyltransferase: HXZ27_09385, HXZ27_30830.

## Fatty acid biosynthesis, initiation (module M00082, partly present)
1) Acetyl-CoA => Malonyl-CoA. ATP + Acetyl-CoA + HCO3- <=> ADP + Orthophosphate + Malonyl-CoA (R00742, EC 6.4.1.2). Catalysed by acetyl-CoA carboxylase, biotin carboxylase subunit: HXZ27_00195; acetyl-CoA carboxylase biotin carboxyl carrier protein: HXZ27_26375; acetyl-CoA/propionyl-CoA/long-chain acyl-CoA carboxylase, biotin carboxylase, biotin carboxyl carrier protein: HXZ27_05020.
2) Malonyl-CoA => Malonyl-[acyl-carrier protein]. Malonyl-CoA + Acyl-carrier protein <=> CoA + Malonyl-[acyl-carrier protein] (R01626, EC 2.3.1.39). Catalysed by [acyl-carrier-protein] S-malonyltransferase: HXZ27_13445, HXZ27_23815.
3) From the substrate of step 1: Acetyl-CoA => Acetyl-[acyl-carrier protein]. Reaction R01624. No gene is listed for this step.
4) Acetyl-[acyl-carrier protein] + Malonyl-[acyl-carrier protein] => Acetoacetyl-[acp]. Acetyl-[acyl-carrier protein] + Malonyl-[acyl-carrier protein] <=> Acetoacetyl-[acp] + CO2 + Acyl-carrier protein (R04355, EC 2.3.1.179). Catalysed by 3-oxoacyl-[acyl-carrier-protein] synthase II: HXZ27_13425, HXZ27_13430, HXZ27_18190, HXZ27_18205, fabF (HXZ27_23830), HXZ27_30050, fabF (HXZ27_30060).
- Alternative to steps 3-4: Acetyl-CoA + Malonyl-[acyl-carrier protein] => Acetoacetyl-[acp]. Acetyl-CoA + Malonyl-[acyl-carrier protein] <=> Acetoacetyl-[acp] + CoA + CO2 (R10707, EC 2.3.1.180). Catalysed by 3-oxoacyl-[acyl-carrier-protein] synthase III: HXZ27_03360, HXZ27_23820, HXZ27_31125, HXZ27_31150.

## Further reactions
- Acetoacetyl-[acp] => (3R)-3-Hydroxybutanoyl-[acyl-carrier protein]. (3R)-3-Hydroxybutanoyl-[acyl-carrier protein] + NADP+ <=> Acetoacetyl-[acp] + NADPH + H+ (R04533, EC 1.1.1.100). Catalysed by 3-oxoacyl-[acyl-carrier protein] reductase: HXZ27_00790, HXZ27_04330, HXZ27_10175, HXZ27_10800, HXZ27_12500, HXZ27_13450, HXZ27_14050, HXZ27_16030, HXZ27_21800, HXZ27_24585, fabG (HXZ27_26055).
- But-2-enoyl-[acyl-carrier protein] => Butyryl-[acp]. Butyryl-[acp] + NADP+ <=> But-2-enoyl-[acyl-carrier protein] + NADPH + H+ (R04430, EC 1.3.1.104). Catalysed by enoyl-[acyl-carrier protein] reductase III: HXZ27_30090.
- Butyryl-[acp] + Malonyl-[acyl-carrier protein] => 3-Oxohexanoyl-[acp]. Butyryl-[acp] + Malonyl-[acyl-carrier protein] <=> 3-Oxohexanoyl-[acp] + CO2 + Acyl-carrier protein (R04952, EC 2.3.1.179). Catalysed by 3-oxoacyl-[acyl-carrier-protein] synthase II: HXZ27_13425, HXZ27_13430, HXZ27_18190, HXZ27_18205, fabF, HXZ27_30050.
- 3-Oxohexanoyl-[acp] => (3R)-3-Hydroxyhexanoyl-[acyl-carrier protein]. (3R)-3-Hydroxyhexanoyl-[acyl-carrier protein] + NADP+ <=> 3-Oxohexanoyl-[acp] + NADPH + H+ (R04953, EC 1.1.1.100). Catalysed by 3-oxoacyl-[acyl-carrier protein] reductase: HXZ27_00790, HXZ27_04330, HXZ27_10175, HXZ27_10800, HXZ27_12500, HXZ27_13450, HXZ27_14050, HXZ27_16030, HXZ27_21800, HXZ27_24585, fabG.
- trans-Hex-2-enoyl-[acp] => Hexanoyl-[acp]. Hexanoyl-[acp] + NADP+ <=> trans-Hex-2-enoyl-[acp] + NADPH + H+ (R04956, EC 1.3.1.104). Catalysed by enoyl-[acyl-carrier protein] reductase III: HXZ27_30090.
- Hexanoyl-[acp] + Malonyl-[acyl-carrier protein] => 3-Oxooctanoyl-[acp]. Hexanoyl-[acp] + Malonyl-[acyl-carrier protein] <=> 3-Oxooctanoyl-[acp] + CO2 + Acyl-carrier protein (R04957, EC 2.3.1.179). Catalysed by 3-oxoacyl-[acyl-carrier-protein] synthase II: HXZ27_13425, HXZ27_13430, HXZ27_18190, HXZ27_18205, fabF, HXZ27_30050.
- 3-Oxooctanoyl-[acp] => (3R)-3-Hydroxyoctanoyl-[acyl-carrier protein]. (3R)-3-Hydroxyoctanoyl-[acyl-carrier protein] + NADP+ <=> 3-Oxooctanoyl-[acp] + NADPH + H+ (R04536, EC 1.1.1.100). Catalysed by 3-oxoacyl-[acyl-carrier protein] reductase: HXZ27_00790, HXZ27_04330, HXZ27_10175, HXZ27_10800, HXZ27_12500, HXZ27_13450, HXZ27_14050, HXZ27_16030, HXZ27_21800, HXZ27_24585, fabG.
- trans-Oct-2-enoyl-[acp] => Octanoyl-[acp]. Octanoyl-[acp] + NADP+ <=> trans-Oct-2-enoyl-[acp] + NADPH + H+ (R04959, EC 1.3.1.104). Catalysed by enoyl-[acyl-carrier protein] reductase III: HXZ27_30090.
- Octanoyl-[acp] + Malonyl-[acyl-carrier protein] => 3-Oxodecanoyl-[acp]. Octanoyl-[acp] + Malonyl-[acyl-carrier protein] <=> 3-Oxodecanoyl-[acp] + CO2 + Acyl-carrier protein (R04960, EC 2.3.1.179). Catalysed by 3-oxoacyl-[acyl-carrier-protein] synthase II: HXZ27_13425, HXZ27_13430, HXZ27_18190, HXZ27_18205, fabF, HXZ27_30050.
- 3-Oxodecanoyl-[acp] => (3R)-3-Hydroxydecanoyl-[acyl-carrier protein]. (3R)-3-Hydroxydecanoyl-[acyl-carrier protein] + NADP+ <=> 3-Oxodecanoyl-[acp] + NADPH (R04534, EC 1.1.1.100). Catalysed by 3-oxoacyl-[acyl-carrier protein] reductase: HXZ27_00790, HXZ27_04330, HXZ27_10175, HXZ27_10800, HXZ27_12500, HXZ27_13450, HXZ27_14050, HXZ27_16030, HXZ27_21800, HXZ27_24585, fabG.
- trans-Dec-2-enoyl-[acp] => Decanoyl-[acp]. Decanoyl-[acp] + NADP+ <=> trans-Dec-2-enoyl-[acp] + NADPH + H+ (R04962, EC 1.3.1.104). Catalysed by enoyl-[acyl-carrier protein] reductase III: HXZ27_30090.
- Decanoyl-[acp] + Malonyl-[acyl-carrier protein] => 3-Oxododecanoyl-[acp]. Decanoyl-[acp] + Malonyl-[acyl-carrier protein] <=> 3-Oxododecanoyl-[acp] + CO2 + Acyl-carrier protein (R04963, EC 2.3.1.179). Catalysed by 3-oxoacyl-[acyl-carrier-protein] synthase II: HXZ27_13425, HXZ27_13430, HXZ27_18190, HXZ27_18205, fabF, HXZ27_30050.
- 3-Oxododecanoyl-[acp] => (3R)-3-Hydroxydodecanoyl-[acyl-carrier protein]. (3R)-3-Hydroxydodecanoyl-[acyl-carrier protein] + NADP+ <=> 3-Oxododecanoyl-[acp] + NADPH + H+ (R04964, EC 1.1.1.100). Catalysed by 3-oxoacyl-[acyl-carrier protein] reductase: HXZ27_00790, HXZ27_04330, HXZ27_10175, HXZ27_10800, HXZ27_12500, HXZ27_13450, HXZ27_14050, HXZ27_16030, HXZ27_21800, HXZ27_24585, fabG.
- trans-Dodec-2-enoyl-[acp] => Dodecanoyl-[acyl-carrier protein]. Dodecanoyl-[acyl-carrier protein] + NADP+ <=> trans-Dodec-2-enoyl-[acp] + NADPH + H+ (R04725, EC 1.3.1.104). Catalysed by enoyl-[acyl-carrier protein] reductase III: HXZ27_30090.
- Dodecanoyl-[acyl-carrier protein] + Malonyl-[acyl-carrier protein] => 3-Oxotetradecanoyl-[acp]. Dodecanoyl-[acyl-carrier protein] + Malonyl-[acyl-carrier protein] <=> 3-Oxotetradecanoyl-[acp] + CO2 + Acyl-carrier protein (R04726, EC 2.3.1.179). Catalysed by 3-oxoacyl-[acyl-carrier-protein] synthase II: HXZ27_13425, HXZ27_13430, HXZ27_18190, HXZ27_18205, fabF, HXZ27_30050.
- 3-Oxotetradecanoyl-[acp] => (3R)-3-Hydroxytetradecanoyl-[acyl-carrier protein]. (3R)-3-Hydroxytetradecanoyl-[acyl-carrier protein] + NADP+ <=> 3-Oxotetradecanoyl-[acp] + NADPH + H+ (R04566, EC 1.1.1.100). Catalysed by 3-oxoacyl-[acyl-carrier protein] reductase: HXZ27_00790, HXZ27_04330, HXZ27_10175, HXZ27_10800, HXZ27_12500, HXZ27_13450, HXZ27_14050, HXZ27_16030, HXZ27_21800, HXZ27_24585, fabG.
- trans-Tetradec-2-enoyl-[acp] => Tetradecanoyl-[acp]. Tetradecanoyl-[acp] + NADP+ <=> trans-Tetradec-2-enoyl-[acp] + NADPH + H+ (R04967, EC 1.3.1.104). Catalysed by enoyl-[acyl-carrier protein] reductase III: HXZ27_30090.
- Tetradecanoyl-[acp] + Malonyl-[acyl-carrier protein] => 3-Oxohexadecanoyl-[acp]. Tetradecanoyl-[acp] + Malonyl-[acyl-carrier protein] <=> 3-Oxohexadecanoyl-[acp] + CO2 + Acyl-carrier protein (R04968, EC 2.3.1.179). Catalysed by 3-oxoacyl-[acyl-carrier-protein] synthase II: HXZ27_13425, HXZ27_13430, HXZ27_18190, HXZ27_18205, fabF, HXZ27_30050.
- 3-Oxohexadecanoyl-[acp] => (3R)-3-Hydroxypalmitoyl-[acyl-carrier protein]. (3R)-3-Hydroxypalmitoyl-[acyl-carrier protein] + NADP+ <=> 3-Oxohexadecanoyl-[acp] + NADPH + H+ (R04543, EC 1.1.1.100). Catalysed by 3-oxoacyl-[acyl-carrier protein] reductase: HXZ27_00790, HXZ27_04330, HXZ27_10175, HXZ27_10800, HXZ27_12500, HXZ27_13450, HXZ27_14050, HXZ27_16030, HXZ27_21800, HXZ27_24585, fabG.
- trans-Hexadec-2-enoyl-[acp] => Hexadecanoyl-[acp]. Hexadecanoyl-[acp] + NADP+ <=> trans-Hexadec-2-enoyl-[acp] + NADPH + H+ (R04970, EC 1.3.1.104). Catalysed by enoyl-[acyl-carrier protein] reductase III: HXZ27_30090.
- Hexadecanoic acid => Palmitoyl-CoA. ATP + Hexadecanoic acid + CoA <=> AMP + Palmitoyl-CoA + Diphosphate (R01280, EC 6.2.1.3). Catalysed by long-chain-fatty-acid---CoA ligase: HXZ27_12605, HXZ27_12630, HXZ27_22495, HXZ27_23010.
- Hexadecanoyl-[acp] => 3-Oxostearoyl-[acp]. Hexadecanoyl-[acp] + Malonyl-[acyl-carrier protein] <=> 3-Oxostearoyl-[acp] + Acyl-carrier protein + CO2 (R07762, EC 2.3.1.179). Catalysed by 3-oxoacyl-[acyl-carrier-protein] synthase II: HXZ27_13425, HXZ27_13430, HXZ27_18190, HXZ27_18205, fabF, HXZ27_30050.
- 3-Oxostearoyl-[acp] => (3R)-3-Hydroxyoctadecanoyl-[acyl-carrier protein]. 3-Oxostearoyl-[acp] + NADPH + H+ <=> (3R)-3-Hydroxyoctadecanoyl-[acyl-carrier protein] + NADP+ (R07763, EC 1.1.1.100). Catalysed by 3-oxoacyl-[acyl-carrier protein] reductase: HXZ27_00790, HXZ27_04330, HXZ27_10175, HXZ27_10800, HXZ27_12500, HXZ27_13450, HXZ27_14050, HXZ27_16030, HXZ27_21800, HXZ27_24585, fabG.
- Links Octadecanoyl-[acyl-carrier protein] and Oleoyl-[acyl-carrier protein]. Octadecanoyl-[acyl-carrier protein] + 2 Reduced ferredoxin + Oxygen + 2 H+ <=> Oleoyl-[acyl-carrier protein] + 2 Oxidized ferredoxin + 2 H2O (R03370, EC 1.14.19.2). Catalysed by acyl-[acyl-carrier protein] desaturase: HXZ27_20720.
- Links Stearoyl-CoA and Oleoyl-CoA. Stearoyl-CoA + 2 Ferrocytochrome b5 + Oxygen + 2 H+ <=> Oleoyl-CoA + 2 Ferricytochrome b5 + 2 H2O (R02222, EC 1.14.19.1). Catalysed by stearoyl-CoA desaturase (Delta-9 desaturase): HXZ27_04665.
- Links Stearoyl-CoA and Oleoyl-CoA. Stearoyl-CoA + NADPH + H+ + Oxygen <=> Oleoyl-CoA + NADP+ + 2 H2O (R12048, EC 1.14.19.-). Catalysed by NADPH-dependent stearoyl-CoA 9-desaturase: HXZ27_16860; stearoyl-CoA 9-desaturase NADPH oxidoreductase: HXZ27_16855.

## Modules complete in this genome
- beta-Oxidation, acyl-CoA synthesis (M00086)
